blankName (saracardoso/Metabolic_Models): Phenylalanine, tyrosine and tryptophan biosynthesis
Organism: Homo sapiens
106 reactions and 109 genes.

1. MAR03940, EC 1.14.16.1
   O2 + phenylalanine + tetrahydrobiopterin -> dihydrobiopterin + H2O + tyrosine  (cytosol)
   Genes: PAH
   Evidence: PMID 3298976, 4074362 Closed in the default model.

2. MAR06728, EC 1.14.16.2
   O2 + tetrahydrobiopterin + tyrosine -> dihydrobiopterin + H2O + L-dopa  (cytosol)
   Genes: TH Closed in the default model.

3. MAR06730, EC 2.1.1.6
   L-dopa + SAM -> 3-O-methyldopa + H+ + SAH  (cytosol)
   Genes: COMT or LRRC51 or TOMT
   Evidence: PMID 12075857

4. MAR06731, EC 4.1.1.28
   H+ + L-dopa -> CO2 + dopamine  (cytosol)
   Genes: DDC

5. MAR06734
   H2O + salsolinol <-> acetaldehyde + dopamine  (cytosol)
   Evidence: PMID 8891913, 10556560, 8891913, 10556560, 8891913, 10556560

6. MAR06765
   3-methoxytyramine + acetaldehyde -> H2O + N-methylsalsolinol  (cytosol)
   Evidence: PMID 8891913, 10556560, 8891913, 8891913, 10556560, 10556560 Closed in the default model.

7. MAR06741, EC 1.14.17.1
   ascorbate + dopamine + O2 -> dehydroascorbic acid + H2O + noradrenaline  (cytosol)
   Genes: DBH

8. MAR06743, EC 2.1.1.28
   noradrenaline + SAM -> adrenaline + H+ + SAH  (cytosol)
   Genes: PNMT

9. MAR06745, EC 1.4.3.4
   adrenaline + H2O + O2 -> 3,4-dihydroxymandelaldehyde + H2O2 + methylamine  (cytosol)
   Genes: MAOB or MAOA

10. MAR06753, EC 1.2.1.5
   3,4-dihydroxymandelaldehyde + H2O + NAD+ -> 3,4-dihydroxymandelate + 2 H+ + NADH  (cytosol)
   Genes: ALDH3B1 or ALDH3A1 or ALDH3B2 or ALDH1A3
   Evidence: PMID 10424772, 11958479, 3466164

11. MAR06755, EC 2.1.1.6
   3,4-dihydroxymandelate + SAM <-> H+ + SAH + vanillylmandelate  (cytosol)
   Genes: COMT or LRRC51 or TOMT

12. MAR06754, EC 1.2.1.5
   3,4-dihydroxymandelaldehyde + H2O + NADP+ -> 3,4-dihydroxymandelate + 2 H+ + NADPH  (cytosol)
   Genes: ALDH3B1 or ALDH3A1 or ALDH3B2 or ALDH1A3
   Evidence: PMID 11790142, 12604221 Closed in the default model.

13. MAR06756, EC 1.1.1.1
   3,4-dihydroxymandelaldehyde + H+ + NADH <-> 3,4-dihydroxyphenylethyleneglycol + NAD+  (cytosol)
   Genes: ADHFE1 or ADH6 or ADH1A or ADH7 or ADH1B or ADH5 or ADH4 or ADH1C

14. MAR06746, EC 2.1.1.6
   adrenaline + SAM -> H+ + L-metanephrine + SAH  (cytosol)
   Genes: COMT or LRRC51 or TOMT

15. MAR06747, EC 1.4.3.4
   H2O + L-metanephrine + O2 -> 3-methoxy-4-hydroxyphenylglycolaldehyde + H2O2 + methylamine  (cytosol)
   Genes: MAOB or MAOA Closed in the default model.

16. MAR06748, EC 1.2.1.5
   3-methoxy-4-hydroxyphenylglycolaldehyde + H2O + NAD+ -> 2 H+ + NADH + vanillylmandelate  (cytosol)
   Genes: ALDH3B1 or ALDH3A1 or ALDH3B2 or ALDH1A3
   Evidence: PMID 17379813, 18621017 Closed in the default model.

17. MAR06749, EC 1.2.1.5
   3-methoxy-4-hydroxyphenylglycolaldehyde + H2O + NADP+ -> 2 H+ + NADPH + vanillylmandelate  (cytosol)
   Genes: ALDH3B1 or ALDH3A1 or ALDH3B2 or ALDH1A3
   Evidence: PMID 17379813, 18621017 Closed in the default model.

18. MAR06750, EC 2.1.1.6
   noradrenaline + SAM -> H+ + normetanephrine + SAH  (cytosol)
   Genes: COMT or LRRC51 or TOMT

19. MAR06751, EC 1.4.3.4
   H2O + normetanephrine + O2 -> 3-methoxy-4-hydroxyphenylglycolaldehyde + H+ + H2O2 + NH3  (cytosol)
   Genes: MAOB or MAOA Closed in the default model.

20. MAR06752, EC 1.4.3.4
   H2O + noradrenaline + O2 -> 3,4-dihydroxymandelaldehyde + H+ + H2O2 + NH3  (cytosol)
   Genes: MAOB or MAOA Closed in the default model.

21. MAR06758, EC 1.4.3.4, 1.4.3.6, 1.4.3.21, 1.4.3.22
   dopamine + H2O + O2 -> 3,4-dihydroxyphenylacetaldehyde + H+ + H2O2 + NH3  (cytosol)
   Genes: AOC1 or MAOB or AOC3 or AOC2 or MAOA

22. MAR06760, EC 1.2.1.5
   3,4-dihydroxyphenylacetaldehyde + H2O + NAD+ -> 3,4-dihydroxyphenylacetate + 2 H+ + NADH  (cytosol)
   Genes: ALDH3B1 or ALDH3A1 or ALDH3B2 or ALDH1A3

23. MAR06762, EC 2.1.1.6
   3,4-dihydroxyphenylacetate + SAM -> H+ + homovanillate + SAH  (cytosol)
   Genes: COMT or LRRC51 or TOMT Closed in the default model.

24. MAR06761, EC 1.2.1.5
   3,4-dihydroxyphenylacetaldehyde + H2O + NADP+ -> 3,4-dihydroxyphenylacetate + 2 H+ + NADPH  (cytosol)
   Genes: ALDH3B1 or ALDH3A1 or ALDH3B2 or ALDH1A3 Closed in the default model.

25. MAR06763, EC 2.1.1.6
   dopamine + SAM -> 3-methoxytyramine + H+ + SAH  (cytosol)
   Genes: COMT or LRRC51 or TOMT

26. MAR06764, EC 1.4.3.4
   3-methoxytyramine + H2O + O2 -> 3-methoxy-4-hydroxyphenylacetaldehyde + H+ + H2O2 + NH3  (cytosol)
   Genes: MAOB or MAOA

27. MAR06766, EC 1.2.1.5
   3-methoxy-4-hydroxyphenylacetaldehyde + H2O + NAD+ -> 2 H+ + homovanillate + NADH  (cytosol)
   Genes: ALDH3B1 or ALDH3A1 or ALDH3B2 or ALDH1A3
   Evidence: PMID 17379813, 18621017

28. MAR06767, EC 1.2.1.5
   3-methoxy-4-hydroxyphenylacetaldehyde + H2O + NADP+ -> 2 H+ + homovanillate + NADPH  (cytosol)
   Genes: ALDH3B1 or ALDH3A1 or ALDH3B2 or ALDH1A3
   Evidence: PMID 1898068 Closed in the default model.

29. MAR06808, EC 1.11.1.7
   dopamine + H2O2 -> dopamine-O-quinone + 2 H2O  (cytosol)
   Genes: PRDX6 or EPX or PXDN or PXDNL or LPO
   Evidence: PMID 9164836 Closed in the default model.

30. MAR06811, EC 2.5.1.18
   5-S-glutathionyl-dopamine <-> dopamine-O-quinone + GSH  (cytosol)
   Genes: MGST1 or GSTO2 or GSTP1 or MGST2 or GSTT2 or GSTZ1 or GSTT2B or GSTM1 or GSTM5 or GSTM3 or MGST3 or GSTO1 or HPGDS or GSTM4 or GSTA4 or GSTA3 or GSTA5 or GSTK1 or GSTM2 or GSTA1 or GSTA2
   Evidence: PMID 9164836, 10903891

31. MAR06813, EC 1.11.1.7, 1.11.1.8, 1.11.2.2
   dopamine-O-quinone + H2O2 -> dopaminochrome + H+ + 2 H2O  (cytosol)
   Genes: MPO or TPO or PRDX6 or EPX or LPO Closed in the default model.

32. MAR06817, EC 1.6.5.5
   dopaminochrome + H+ + NADPH -> leukoaminochrome + NADP+  (cytosol)
   Genes: CRYZ
   Evidence: PMID 9164836 Closed in the default model.

33. MAR06883, EC 2.5.1.18
   5-S-glutathionyl-L-dopa <-> GSH + L-dopaquinone  (cytosol)
   Genes: MGST1 or GSTO2 or GSTP1 or MGST2 or GSTT2 or GSTZ1 or GSTT2B or GSTM1 or GSTM5 or GSTM3 or MGST3 or GSTO1 or HPGDS or GSTM4 or GSTA4 or GSTA3 or GSTA5 or GSTK1 or GSTM2 or GSTA1 or GSTA2
   Evidence: PMID 10903891, 10903891, 10903891, 10903891

34. MAR06876
   2-carboxy-2,3-dihydro-5,6-dihydroxyindole + L-dopaquinone -> L-dopa + L-dopachrome  (cytosol)
   Evidence: PMID 11744399 Closed in the default model.

35. MAR06888, EC 5.3.3.12
   L-dopachrome -> 5,6-dihydroxyindole-2-carboxylate  (cytosol)
   Genes: DCT Closed in the default model.

36. MAR06729, EC 1.14.18.1
   2 H+ + O2 + tyrosine -> H2O + L-dopa  (cytosol)
   Genes: TYR

37. MAR06768, EC 2.6.1.1, 2.6.1.5, 2.6.1.57
   AKG + tyrosine -> 4-hydroxyphenylpyruvate + glutamate  (cytosol)
   Genes: GOT1 or GOT2 or TAT
   Evidence: PMID 15865, 3207426, 4396841, 7719646, 7999802 Closed in the default model.

38. MAR06772, EC 1.13.11.27
   4-hydroxyphenylpyruvate + O2 -> CO2 + homogentisate  (cytosol)
   Genes: HPD
   Evidence: PMID 2014797, 3037254, 4627454

39. MAR06774, EC 1.13.11.5
   homogentisate + O2 -> 4-maleylacetoacetate + H+  (cytosol)
   Genes: HGD
   Evidence: PMID 7705358, 9244427

40. MAR06776, EC 5.2.1.2
   4-maleylacetoacetate -> fumarylacetoacetate  (cytosol)
   Genes: GSTZ1 Closed in the default model.

41. MAR06778, EC 3.7.1.2
   fumarylacetoacetate + H2O -> acetoacetate + fumarate + H+  (cytosol)
   Genes: FAH
   Evidence: PMID 8364576 Closed in the default model.

42. MAR06782, EC 1.1.1.222, 1.1.1.237
   4-hydroxyphenylpyruvate + H+ + NADH -> 4-hydroxyphenyllactate + NAD+  (cytosol) Closed in the default model.

43. MAR06783
   4-hydroxyphenyllactate -> 4-coumarate + H2O  (cytosol) Closed in the default model.

44. MAR06784, EC 6.2.1.12
   4-coumarate + ATP + CoA -> 4-coumaroyl-CoA + AMP + PPi  (cytosol) Closed in the default model.

45. MAR06785
   4-coumaroyl-CoA + CoA + H2O + NAD+ -> 4-hydroxybenzoyl-CoA + acetyl-CoA + H+ + NADH  (cytosol) Closed in the default model.

46. MAR06786, EC 3.1.2.23
   4-hydroxybenzoyl-CoA + H2O -> 4-hydroxybenzoate + CoA + H+  (cytosol) Closed in the default model.

47. MAR04222, EC 2.6.1.7
   4-hydroxy-2-quinolinecarboxylic acid + glutamate + H2O <-> AKG + kynurenine  (cytosol)
   Genes: AADAT or KYAT3 or KYAT1
   Evidence: PMID 10756023, 10756023

48. MAR04244, EC 2.6.1.7
   3-hydroxy-L-kynurenine + AKG -> 4-(2-amino-3-hydroxyphenyl)-2,4-dioxobutanoate + glutamate  (cytosol)
   Genes: AADAT or KYAT3 or KYAT1
   Evidence: PMID 1017797 Closed in the default model.

49. MAR04245
   4-(2-amino-3-hydroxyphenyl)-2,4-dioxobutanoate -> H2O + xanthurenate  (cytosol)
   Evidence: PMID 18124509, 6027578 Closed in the default model.

50. MAR04246, EC 2.6.1.7
   3-hydroxy-L-kynurenine + AKG <-> glutamate + H2O + xanthurenate  (cytosol)
   Genes: AADAT or KYAT3 or KYAT1
   Evidence: PMID 10559215, 8908429

51. MAR06725, EC 2.6.1.1, 2.6.1.5, 2.6.1.57
   AKG + phenylalanine <-> glutamate + phenylpyruvate  (cytosol)
   Genes: GOT1 or GOT2 or TAT

52. MAR06726, EC 1.13.11.27
   O2 + phenylpyruvate -> 2-hydroxyphenylacetate + CO2  (cytosol)
   Genes: HPD

53. MAR04220, EC 1.14.13.9
   3-hydroxy-L-kynurenine + H2O + NADP+ <-> H+ + kynurenine + NADPH + O2  (cytosol)
   Genes: KMO

54. MAR04224, EC 3.7.1.3
   H2O + kynurenine -> alanine + anthranilate + H+  (cytosol)
   Genes: KYNU
   Evidence: PMID 12850267, 2243296, 2732805, 377059, 501446, 6027578, 6466295

55. MAR06720
   2 H+ + kynurenine + UDP-glucuronate -> 3-hydroxykynurenine-O-beta-D-glucoside + UDP  (cytosol) Closed in the default model.

56. MAR06721, EC 3.5.4.-
   3-hydroxykynurenine-O-beta-D-glucoside + NADH -> 4-(2-amino-3-hydroxyphenyl)-4-oxobutanoic acid-O-glucoside + NAD+ + NH3  (cytosol)
   Evidence: PMID 10409626 Closed in the default model.

57. MAR06770, EC 1.4.3.2
   H2O + O2 + tyrosine -> 4-hydroxyphenylpyruvate + H+ + H2O2 + NH3  (cytosol)
   Genes: IL4I1
   Evidence: PMID 15865, 3207426, 4396841, 7719646, 7999802 Closed in the default model.

58. MAR06787, EC 4.1.1.28
   H+ + tyrosine -> CO2 + tyramine  (cytosol)
   Genes: DDC

59. MAR06789, EC 1.4.3.4, 1.4.3.21
   H2O + O2 + tyramine -> 4-hydroxyphenylacetaldehyde + H+ + H2O2 + NH3  (cytosol)
   Genes: AOC1 or MAOB or AOC3 or AOC2 or MAOA

60. MAR06790, EC 1.2.1.5
   4-hydroxyphenylacetaldehyde + H2O + NAD+ -> 4-hydroxyphenylacetate + 2 H+ + NADH  (cytosol)
   Genes: ALDH3B1 or ALDH3A1 or ALDH3B2 or ALDH1A3 Closed in the default model.

61. MAR06791, EC 1.2.1.5
   4-hydroxyphenylacetaldehyde + H2O + NADP+ -> 4-hydroxyphenylacetate + 2 H+ + NADPH  (cytosol)
   Genes: ALDH3B1 or ALDH3A1 or ALDH3B2 or ALDH1A3

62. MAR06874, EC 1.14.18.1
   O2 + tyrosine -> H2O + L-dopaquinone  (cytosol)
   Genes: TYR Closed in the default model.

63. MAR04214, EC 1.13.11.11, 1.13.11.52
   O2 + tryptophan -> L-formylkynurenine  (cytosol)
   Genes: IDO1 or TDO2 or IDO2
   Evidence: PMID 10564724, 446865, 7514170 Closed in the default model.

64. MAR04216, EC 3.5.1.49, 3.5.1.9
   H2O + L-formylkynurenine -> formate + H+ + kynurenine  (cytosol)
   Genes: AFMID Closed in the default model.

65. MAR04218, EC 3.7.1.3
   H2O + L-formylkynurenine -> alanine + formylanthranilate + H+  (cytosol)
   Genes: KYNU
   Evidence: PMID 11354681, 162555, 17334708, 1772066 Closed in the default model.

66. MAR04219, EC 3.5.1.9
   formylanthranilate + H2O -> anthranilate + formate + H+  (cytosol)
   Genes: AFMID
   Evidence: PMID 4140137, 4190298 Closed in the default model.

67. MAR04225, EC 3.7.1.3
   3-hydroxy-L-kynurenine + H2O -> 3-hydroxyanthranilate + alanine  (cytosol)
   Genes: KYNU

68. MAR04231, EC 4.1.1.45
   2-amino-3-carboxymuconate semialdehyde + H+ -> 2-aminomuconate semialdehyde + CO2  (cytosol)
   Genes: ACMSD
   Evidence: PMID 12140278

69. MAR04232
   2-aminomuconate semialdehyde <-> H+ + H2O + picolinic acid  (cytosol)
   Evidence: PMID 9291104

70. MAR04233, EC 1.2.1.32
   2-aminomuconate semialdehyde + H2O + NAD+ -> 2-aminomuconate + 2 H+ + NADH  (cytosol) Closed in the default model.

71. MAR04235, EC 1.5.1.-
   2-aminomuconate + H2O + NADPH -> 2-oxoadipate + NADP+ + NH3  (cytosol) Closed in the default model.

72. MAR04242, EC 1.3.8.6
   glutaryl-CoA + H+ + ubiquinone -> CO2 + crotonyl-CoA + ubiquinol  (mitochondria)
   Genes: GCDH
   Evidence: PMID 3081514 Closed in the default model.

73. MAR04243, EC 1.3.8.6
   FAD + glutaryl-CoA + H+ -> CO2 + crotonyl-CoA + FADH2  (mitochondria)
   Genes: GCDH Closed in the default model.

74. MAR06707, EC 4.1.1.28
   H+ + tryptophan -> CO2 + tryptamine  (cytosol)
   Genes: DDC

75. MAR06713, EC 1.4.3.4, 1.4.3.22
   H2O + O2 + tryptamine -> H+ + H2O2 + indole-3-acetaldehyde + NH3  (cytosol)
   Genes: AOC1 or MAOB or MAOA

76. MAR06714, EC 1.2.1.3
   H2O + indole-3-acetaldehyde + NAD+ -> 2 H+ + indoleacetate + NADH  (cytosol)
   Genes: ALDH3A2 or ALDH2 or ALDH1B1 or ALDH9A1 or ALDH7A1

77. MAR06716, EC 1.13.11.52
   5-hydroxy-L-tryptophan + O2 -> 5-hydroxy-N-formylkynurenine  (cytosol)
   Genes: IDO1 or IDO2 Closed in the default model.

78. MAR06717, EC 3.5.1.9
   5-hydroxy-N-formylkynurenine + H2O -> 5-hydroxykynurenine + formate + H+  (cytosol)
   Genes: AFMID Closed in the default model.

79. MAR06718, EC 4.1.1.28
   5-hydroxykynurenine + H+ -> 5-hydroxykynurenamine + CO2  (cytosol)
   Genes: DDC Closed in the default model.

80. MAR06719, EC 1.4.3.4
   5-hydroxykynurenamine + O2 -> 4,6-dihydroxyquinoline + H+ + H2O2 + NH3  (cytosol)
   Genes: MAOB or MAOA Closed in the default model.

81. MAR06736, EC 2.1.1.6
   salsolinol + SAM -> H+ + N-methylsalsolinol + SAH  (cytosol)
   Genes: COMT or LRRC51 or TOMT
   Evidence: PMID 10556560, 8891913, 10556560, 8891913, 10556560, 8891913, 10556560, 8891913 Closed in the default model.

82. MAR06738
   H2O + salsolinol-1-carboxylate -> dopamine + pyruvate  (cytosol)
   Evidence: PMID 10556560, 10556560, 8891914, 8891914, 8891914, 10556560 Closed in the default model.

83. MAR06740, EC 4.1.1.28
   salsolinol-1-carboxylate -> 1,2-dehydrosalsolinol + CO2 + 2 H+  (cytosol)
   Genes: DDC
   Evidence: PMID 10556560, 8891913, 10556560, 8891913, 10556560, 8891913, 10556560, 8891913 Closed in the default model.

84. MAR06742
   4,6,7-trihydroxy-1,2,3,4-tetrahydroisoquinoline + H2O -> formaldehyde + noradrenaline  (cytosol)
   Evidence: PMID 8891913 Closed in the default model.

85. MAR06807
   6,7-dihydroxy-1,2,3,4-tetrahydroisoquinoline + H2O -> dopamine + formaldehyde  (cytosol)
   Evidence: PMID 8891913 Closed in the default model.

86. MAR06849, EC 1.97.1.10
   3,5-diiodo-L-thyronine + NADPH -> 3-monoiodo-L-thyronine + iodide + NADP+  (endoplasmic reticulum)
   Genes: DIO2 or DIO1 Closed in the default model.

87. MAR06841, EC 1.97.1.10
   3,5-diiodo-L-thyronine + iodide + NADP+ -> NADPH + triiodothyronine  (endoplasmic reticulum)
   Genes: DIO2 or DIO1 Closed in the default model.

88. MAR06875
   2-carboxy-2,3-dihydro-5,6-dihydroxyindole + H+ -> L-dopaquinone  (cytosol)
   Evidence: PMID 11744399 Closed in the default model.

89. MAR06877
   5-S-cysteinyldopa -> cysteine + L-dopaquinone  (cytosol)
   Evidence: PMID 8931873, 8819121, 8819121, 8931873, 8819121, 8931873 Closed in the default model.

90. MAR07628, EC 1.11.1.7
   O2 + phenylalanine -> 2-phenylacetamide + CO2 + H2O  (cytosol)
   Genes: PRDX6 or EPX or PXDN or PXDNL or LPO

91. MAR07756, EC 3.5.1.4
   2-phenylacetamide + H2O -> H+ + NH3 + phenylacetate  (cytosol)
   Genes: FAAH2

92. MAR08794
   ATP + CoA + phenylacetate -> AMP + phenylacetyl-CoA + PPi  (cytosol)

93. MAR08795
   glutamine + phenylacetyl-CoA -> CoA + phenylacetylglutamine  (cytosol)

94. MAR08796, EC 2.3.1.13
   glycine + phenylacetyl-CoA -> CoA + H+ + phenylacetylglycine  (cytosol)
   Genes: GLYAT Closed in the default model.

95. MAR08539, EC 1.14.16.1
   O2 + phenylalanine + tetrahydrobiopterin -> 4alpha-hydroxytetrahydrobiopterin + tyrosine  (cytosol)
   Genes: PAH Closed in the default model.

96. MAR06826, EC 1.97.1.10, 1.97.1.11
   3,3-diiodo-L-thyronine + iodide + NADP+ <-> NADPH + triiodothyronine  (cytosol)
   Genes: DIO3 or DIO2 or DIO1

97. MAR06854, EC 1.97.1.10
   iodide + NADP+ + triiodothyronine <-> NADPH + thyroxine  (cytosol)
   Genes: DIO2 or DIO1

98. MAR06829, EC 2.8.2.-
   3,3-diiodo-L-thyronine + PAPS -> 3,3-diiodo-L-thyronine-4-O-sulfate + H+ + PAP  (cytosol)
   Genes: NDST1 or UST or CHST10 or CHST8 or SULT4A1 or CHST5 or HS6ST1 or NDST4 or CHST4 or CHST7 or HS2ST1 or CHST9 or GAL3ST2 or NDST3 or NDST2 or HS6ST2 or SULT1B1 or CHST2 or GAL3ST3 or CHST6 or HS6ST3 or GAL3ST4 or SULT1C4 or SULT1C2
   Evidence: PMID 10199779, 9463486, 8767510, 11397879, 12039030 Closed in the default model.

99. MAR06831, EC 3.1.6.2
   3,3-diiodo-L-thyronine-4-O-sulfate + H2O -> 3,3-diiodo-L-thyronine + H+ + sulfate  (cytosol)
   Genes: STS
   Evidence: PMID 8767510, 2765556, 7263841, 11861502, 3988241 Closed in the default model.

100. MAR06834, EC 1.97.1.10
   3,3-diiodo-L-thyronine + iodide + NADP+ <-> NADPH + reverse triiodthyronine  (cytosol)
   Genes: DIO2 or DIO1

101. MAR06838, EC 2.8.2.-
   PAPS + reverse triiodthyronine -> 3,5,3-triiodothyronine-4-sulfate + H+ + PAP  (cytosol)
   Genes: SULT1B1 or SULT1C2
   Evidence: PMID 10199779, 9463486, 8767510, 11397879, 12039030 Closed in the default model.

102. MAR06839, EC 3.1.6.2
   3,5,3-triiodothyronine-4-sulfate + H2O -> H+ + reverse triiodthyronine + sulfate  (cytosol)
   Genes: STS
   Evidence: PMID 3988241, 8767510, 2765556, 7263841, 11861502 Closed in the default model.

103. MAR06844, EC 2.8.2.-
   3,5-diiodo-L-thyronine + PAPS -> 3,5-diiodo-L-thyronine-4-O-sulfate + H+ + PAP  (cytosol)
   Genes: SULT1B1 or SULT1C2
   Evidence: PMID 10199779, 9463486, 8767510, 11397879, 12039030 Closed in the default model.

104. MAR06845, EC 3.1.6.2
   3,5-diiodo-L-thyronine-4-O-sulfate + H2O -> 3,5-diiodo-L-thyronine + H+ + sulfate  (cytosol)
   Genes: STS
   Evidence: PMID 3988241, 8767510, 2765556, 7263841, 11861502 Closed in the default model.

105. MAR06850, EC 2.8.2.-
   3-monoiodo-L-thyronine + PAPS -> 3-monoiodo-L-thyronine-4-O-sulfate + H+ + PAP  (cytosol)
   Genes: SULT1B1 or SULT1C2
   Evidence: PMID 10199779, 9463486, 8767510, 11397879, 12039030 Closed in the default model.

106. MAR06851, EC 3.1.6.2
   3-monoiodo-L-thyronine-4-O-sulfate + H2O -> 3-monoiodo-L-thyronine + H+ + sulfate  (cytosol)
   Genes: STS
   Evidence: PMID 3988241, 8767510, 2765556, 7263841, 11861502 Closed in the default model.